A KEGG organism pathway
Organism: Prosthecochloris sp. SCSIO W1103 (Prokaryotes > Bacteria > Chlorobiota > Prosthecochloris)
Derived from the reference map by orthology, which does not show that the pathway is active here.
Only part of this genome's gene assignments is listed here.

Reactions
  Succinate + Quinone => Fumarate + Hydroquinone. Quinone + Succinate <=> Hydroquinone + Fumarate (R02164, EC 1.3.5.1). Catalysed by succinate dehydrogenase flavoprotein subunit: OO005_11965, sdhA (OO005_12755); succinate dehydrogenase iron-sulfur subunit: OO005_04020, OO005_11960; succinate dehydrogenase cytochrome b subunit: OO005_11955, sdhC (OO005_12765); succinate dehydrogenase membrane anchor subunit: OO005_12760.
  Ubiquinone + NADH + H+ => Ubiquinol + NAD+. Ubiquinone + NADH + H+ + 4 H+ <=> Ubiquinol + NAD+ + 4 H+ (R11945, EC 7.1.1.2). Catalysed by NADH-quinone oxidoreductase subunit F: nuoF (OO005_10590); NADH-quinone oxidoreductase subunit H: nuoH (OO005_04570); NADH-quinone oxidoreductase subunit K: nuoK (OO005_04585); NADH-quinone oxidoreductase subunit L: nuoL (OO005_04590).

Other genes on the map
  ccoO (OO005_04655): cytochrome c oxidase cbb3-type subunit II [K00405]
  cydB (OO005_03510): cytochrome bd ubiquinol oxidase subunit II [K00426; EC 7.1.1.7]
  ppk1 (OO005_05605): polyphosphate kinase [K00937; EC 2.7.4.1]
  OO005_06910: inorganic diphosphatase [K01507; EC 3.6.1.1]
  OO005_12705: F0F1 ATP synthase subunit A [K02108]
  atpE (OO005_12700): F-type H+-transporting ATPase subunit c [K02110]
  atpA (OO005_11900): F-type H+/Na+-transporting ATPase subunit alpha [K02111; EC 7.1.2.2, 7.2.2.1]
  atpD (OO005_00170): F-type H+/Na+-transporting ATPase subunit beta [K02112; EC 7.1.2.2, 7.2.2.1]
  atpH (OO005_12690): F-type H+-transporting ATPase subunit delta [K02113]
  atpC (OO005_00165): F-type H+-transporting ATPase subunit epsilon [K02114]
  OO005_11895: F0F1 ATP synthase subunit gamma [K02115]

Name of this pathway: Oxidative phosphorylation - Prosthecochloris sp. SCSIO W1103
KEGG pathway proi00190
Class: Metabolism > Energy metabolism

Modules complete in this genome
  Succinate dehydrogenase, prokaryotes (M00149)
  F-type ATPase, prokaryotes and chloroplasts (M00157)
